Sulfur metabolism in an organism or community that the file does not name
Subsystem of SRR9220773.asm1 (Gibbons-Lab/2021_microbiome_course_data), a genome-scale metabolic model of an organism or community that the file does not name. It holds 3 reactions.
The model file names no subsystems; reactions are grouped by the subsystem or pathway that their identifiers have in BiGG, VMH, KEGG or MetaCyc, so a group may be only a fragment of its pathway.

1. Aminoacetaldehyde oxidation (ALDD31)
   Aminoacetaldehyde + H2O + Nicotinamide adenine dinucleotide <=> Glycine + 2 H+ + Nicotinamide adenine dinucleotide - reduced  (cytosol)

2. Metanesulfonate reductase  NADPH2 (MSULR), EC 1.8.2.2
   Methanethiol + 3 H2O + 3 Nicotinamide adenine dinucleotide phosphate <=> 4 H+ + Methanesulfonate + 3 Nicotinamide adenine dinucleotide phosphate - reduced  (cytosol)

3. PAPSSH, EC 3.6.2.2
   2 H+ + Adenosine 3',5'-bisphosphate + Sulfate <=> H2O + 3'-Phosphoadenylyl sulfate  (cytosol)